Path2Models BMID000000142647: Atrazine degradation
Organism: Synechocystis sp. PCC 6803 substr. PCC-P
1 reaction and 6 genes.
The model assigns no subsystems; reactions are grouped by the KEGG pathway of their KEGG reaction, so a group may be only a fragment of its pathway. Arrows are two-way because the pipeline did not curate directions.

1. Urea amidohydrolase (MNXR5297_i), EC 3.5.1.5
   2 H(+) + urea + H2O ⇌ CO(2) + 2 NH4(+)  (intracellular)
   Genes: SYNPCCP_0507 or SYNPCCP_1273 or SYNPCCP_1910 or MetaCyc_GJOT_513_MONOMER or MetaCyc_GJOT_1289_MONOMER or MetaCyc_GJOT_1938_MONOMER
   KEGG R00131